reference_database_900 (csiro/PLUM): Transport, extracellular
Organism: Pseudomonas aeruginosa PAO1
76 reactions and 13 genes.
The model file names no subsystems; reactions are grouped by the subsystem or pathway that their identifiers have in BiGG, VMH, KEGG or MetaCyc, so a group may be only a fragment of its pathway.

reaction | equation | compartment | EC | gene rule | PMID
L-aspartate transport in via proton symport | L-Aspartate [extracellular space] + H+ [extracellular space] <-> L-Aspartate [cytosol] + H+ [cytosol] | several | - | gltP | -
choline transport in via proton symport | Choline [extracellular space] + H+ [extracellular space] -> Choline [cytosol] + H+ [cytosol] | several | - | PA5291 or betT1 or PA3933 | -
CO2 transport out via diffusion | CO2 [extracellular space] <-> CO2 [cytosol] | several | - | - | -
Glycoaldehydye reversible transport | Glycolaldehyde [extracellular space] <-> Glycolaldehyde [cytosol] | several | - | - | -
L-glutamate transport in/out via proton symporter | L-Glutamate [extracellular space] + H+ [extracellular space] <-> L-Glutamate [cytosol] + H+ [cytosol] | several | - | gltP | -
nitrogen transport diffusion | N2 [cytosol] <-> N2 [extracellular space] | several | - | - | -
ammonium transport via diffusion | Ammonium [extracellular space] <-> Ammonium [cytosol] | several | - | amtB or PA3039 or amtB | -
O2 transport in via diffusion | O2 [extracellular space] <-> O2 [cytosol] | several | - | - | -
pyruvate reversible transport via proton symport | Pyruvate [extracellular space] + H+ [extracellular space] <-> H+ [cytosol] + Pyruvate [cytosol] | several | - | - | -
succinate transport via proton symport (2 H) | Succinate [extracellular space] + 2 H+ [extracellular space] -> 2 H+ [cytosol] + Succinate [cytosol] | several | - | (PA0886 and PA0884 and PA0885) or (PA5169 and PA5167 and PA5168) | -
urea reversible transport via proton symport (2 H+) | Urea [extracellular space] + 2 H+ [extracellular space] <-> 2 H+ [cytosol] + Urea [cytosol] | several | - | PA1497 | -
Monoacylglycerol 2 Transport | Monoacylglycerol 2 (homo sapiens) [extracellular space] -> Monoacylglycerol 2 (homo sapiens) [cytosol] | several | - | - | -
Transport of 1-Linoleoylglycerophosphoethanolamine (Delta 9, 12) | 1-Linoleoylglycerophosphoethanolamine (Delta 9,12) [cytosol] + ATP [cytosol] + H2O [cytosol] -> 1-Linoleoylglycerophosphoethanolamine (Delta 9,12) [extracellular space] + ADP [cytosol] + H+ [cytosol] + Phosphate [cytosol] | several | - | - | -
Y+LAT2 Utilized transport | L-Tyrosine [extracellular space] + Sodium [extracellular space] + L-Phenylalanine [cytosol] -> Sodium [cytosol] + L-Phenylalanine [extracellular space] + L-Tyrosine [cytosol] | several | - | - | -
Na+/K+ exchanging ATPase | 2 Potassium [extracellular space] + ATP [cytosol] + H2O [cytosol] + 3 Sodium [cytosol] -> 2 Potassium [cytosol] + ADP [cytosol] + H+ [cytosol] + 3 Sodium [extracellular space] + Phosphate [cytosol] | several | 3.6.3.9 | - | -
Transport of SerPheLys, Extracellular | Seryl-Phenylalanyl-Lysine [extracellular space] + H+ [extracellular space] -> Seryl-Phenylalanyl-Lysine [cytosol] + H+ [cytosol] | several | - | - | -
Transport of 17Alpha-Hydroxypregnenolone, Extracellular | 17alpha-Hydroxypregnenolone [cytosol] + ATP [cytosol] + H2O [cytosol] -> 17alpha-Hydroxypregnenolone [extracellular space] + ADP [cytosol] + H+ [cytosol] + Phosphate [cytosol] | several | - | - | -
Thiamine triphosphate transport in via anion antiport | 3 Hydroxide ion HO [extracellular space] + Thiamin triphosphate C12H16N4O10P3S [cytosol] -> 3 Hydroxide ion HO [cytosol] + Thiamin triphosphate C12H16N4O10P3S [extracellular space] | several | - | - | -
Transport of N-Acetyl-L-Asparagine | N-acetyl-L-asparagine [cytosol] -> N-acetyl-L-asparagine [extracellular space] | several | - | - | -
Transport of 5, 6-EET, Active Transport | 5,6-EET [cytosol] + ATP [cytosol] + H2O [cytosol] -> 5,6-EET [extracellular space] + ADP [cytosol] + H+ [cytosol] + Phosphate [cytosol] | several | - | - | -
Fatty acid transport via diffusion | Phytanic acid [extracellular space] -> Phytanic acid [cytosol] | several | - | - | -
Transport of Cocaine | Cocaine [extracellular space] -> Cocaine [cytosol] | several | - | - | -
Ganglioside Gd3 Endocytosis | GD3 (homo sapiens) [extracellular space] -> GD3 (homo sapiens) [compartment l] | several | - | - | -
ATP-binding Cassette (ABC) TCDB:3.A.1.211.1 | ATP [cytosol] + H2O [cytosol] + Linoleic acid (all cis C18:2) n-6 [cytosol] -> Linoleic acid (all cis C18:2) n-6 [extracellular space] + ADP [cytosol] + H+ [cytosol] + Phosphate [cytosol] | several | - | - | -
Amino Acid-Polyamine-Organocation (APC) TCDB:2.A.3.8.15 | L-Histidine [extracellular space] + L-Leucine [cytosol] -> L-Histidine [cytosol] + L-Leucine [extracellular space] | several | - | - | -
Blood group intracellular transport | IV3-a-Neu5Ac,III4-a-Fuc-Lc4Cer [extracellular space] -> IV3-a-Neu5Ac,III4-a-Fuc-Lc4Cer [cytosol] | several | - | - | -
Transport of Succinic Semialdehyde, Extracellular Space | Ecgonine methyl ester [cytosol] -> Ecgonine methyl ester [extracellular space] | several | - | - | -
HMR 0240 | 10Z-Heptadecenoic Acid [extracellular space] -> 10Z-Heptadecenoic Acid [cytosol] | several | - | - | -
Thiamine transport in via proton symport | H+ [extracellular space] + Thiamin [extracellular space] -> H+ [cytosol] + Thiamin [cytosol] | several | - | - | -
Aminophospholipid translocase (pe18111Z1829Z12Z), extracellular | Phosphatidylethanolamine (18:1(11Z)/18:2(9Z,12Z)) [cytosol] + ATP [cytosol] + H2O [cytosol] -> Phosphatidylethanolamine (18:1(11Z)/18:2(9Z,12Z)) [extracellular space] + ADP [cytosol] + H+ [cytosol] + Phosphate [cytosol] | several | - | - | -
Major Facilitator(MFS) TCDB:2.A.1.13.1 | Propionate (n-C3:0) [extracellular space] + Retinoate [cytosol] -> Propionate (n-C3:0) [cytosol] + Retinoate [extracellular space] | several | - | - | -
Nh3 transport, extracellular | Ammonia [cytosol] -> Ammonia [extracellular space] | several | - | - | -
Secretion of Phenylacetylglycine | Phenylacetylglycine [cytosol] -> Phenylacetylglycine [extracellular space] | several | - | - | -
Transport of ArgLysAsp, Extracellular | Arginyl-Lysyl-Aspartate [extracellular space] + H+ [extracellular space] -> Arginyl-Lysyl-Aspartate [cytosol] + H+ [cytosol] | several | - | - | -
Blood group intracellular transport | Ley glycolipid [extracellular space] -> Ley glycolipid [cytosol] | several | - | - | -
Cholesterol ester transporter | Cholesterol ester [extracellular space] -> Cholesterol ester [cytosol] | several | - | - | -
Transport of CysSerMet, Extracellular | Cystyl-Seryl-Methionine [extracellular space] + H+ [extracellular space] -> Cystyl-Seryl-Methionine [cytosol] + H+ [cytosol] | several | - | - | -
Diffusion of N(2)-Acetyl-L-Ornithine | N2-Acetyl-L-ornithine [cytosol] -> N2-Acetyl-L-ornithine [extracellular space] | several | - | - | -
Transport of Cis, Cis-11, 14-Eicosadienoyl Coenzyme A, Diffusion | Cis,Cis-11,14-Eicosadienoic Acid [cytosol] -> Cis,Cis-11,14-Eicosadienoic Acid [extracellular space] | several | - | - | -
Sulfonated testosterone transport | Tststerones c [cytosol] -> Tststerones c [extracellular space] | several | - | - | -
Glycoside-Pentoside-Hexuronide (GPH):Cation Symporter TCDB:2.A.28.1.1 | Tauroursodeoxycholate [extracellular space] + 2 Sodium [extracellular space] -> Tauroursodeoxycholate [cytosol] + 2 Sodium [cytosol] | several | - | - | -
Transport of 21-Hydroxyallopregnanolone, Extracellular | 21-hydroxyallopregnanolone [cytosol] + ATP [cytosol] + H2O [cytosol] -> 21-hydroxyallopregnanolone [extracellular space] + ADP [cytosol] + H+ [cytosol] + Phosphate [cytosol] | several | - | - | -
Transport of anthranilate | Anthranilate [extracellular space] -> Anthranilate [cytosol] | several | - | - | -
Transport of ProLysPro, Extracellular | Prolyl-Lysyl-Proline [extracellular space] + H+ [extracellular space] -> Prolyl-Lysyl-Proline [cytosol] + H+ [cytosol] | several | - | - | -
Transport of 13(S)-HPODE, Diffusion | 13(S)-HPODE(1-) [cytosol] -> 13(S)-HPODE(1-) [extracellular space] | several | - | - | -
Organic anion transporter 5 Utilized transport | Dehydroepiandrosterone sulfate [extracellular space] -> Dehydroepiandrosterone sulfate [cytosol] | several | - | - | -
Transport of GlnLysLys, Extracellular | Glutaminyl-Lysyl-Lysine [extracellular space] + H+ [extracellular space] -> Glutaminyl-Lysyl-Lysine [cytosol] + H+ [cytosol] | several | - | - | -
Deoxyadenosine transport in via proton symport | Deoxyadenosine [extracellular space] + H+ [extracellular space] -> Deoxyadenosine [cytosol] + H+ [cytosol] | several | - | - | -
Transport of L-Ornithine into the cell in exchange for L-Leucine by b0,+AT transporter at the apical surfaces of the membranes of small intestine and renal cells. | Ornithine [extracellular space] + L-Leucine [cytosol] -> Ornithine [cytosol] + L-Leucine [extracellular space] | several | - | - | -
L-iduronate transport, extracellular | L-Iduronate [extracellular space] -> L-Iduronate [cytosol] | several | - | - | -
Y+LAT2 Utilized transport | L-Arginine [cytosol] + L-Glutamine [extracellular space] + Sodium [extracellular space] -> L-Arginine [extracellular space] + L-Glutamine [cytosol] + Sodium [cytosol] | several | - | - | -
3-dehydro-lithocholic acid transport via sodium cotransport | 3-dehydro-Lithocholate [extracellular space] + 2 Sodium [extracellular space] -> 3-dehydro-Lithocholate [cytosol] + 2 Sodium [cytosol] | several | - | - | -
Transport of 15(R)-HEPE, Extracellular Space, Active Transport | 15(R)-HEPE [cytosol] + ATP [cytosol] + H2O [cytosol] -> 15(R)-HEPE [extracellular space] + ADP [cytosol] + H+ [cytosol] + Phosphate [cytosol] | several | - | - | -
Transport of Digalactosylceramidesulfate | Digalactosylceramidesulfate [cytosol] -> Digalactosylceramidesulfate [extracellular space] | several | - | - | -
Amino Acid-Polyamine-Organocation (APC) TCDB:2.A.3.8.15 | L-Histidine [extracellular space] + L-Proline [cytosol] -> L-Histidine [cytosol] + L-Proline [extracellular space] | several | - | - | -
Major Facilitator(MFS) TCDB:2.A.1.13.1 | 2 Hydroxybutyrate C4H7O3 [cytosol] + 2-Oxoglutarate [extracellular space] -> 2 Hydroxybutyrate C4H7O3 [extracellular space] + 2-Oxoglutarate [cytosol] | several | - | - | -
Transport of 5-S-methyl-5-thioadenosine | 5-Methylthioadenosine [extracellular space] -> 5-Methylthioadenosine [cytosol] | several | - | - | -
Ca ATPase | Calcium [cytosol] + ATP [cytosol] + H2O [cytosol] -> Calcium [extracellular space] + ADP [cytosol] + H+ [extracellular space] + Phosphate [cytosol] | several | - | - | -
Aminophospholipid translocase (pail1819Z160), extracellular | 1-Phosphatidyl-D-myo-inositol (1-(9Z)-octadecenoyl,2-hexadecanoyl, 18:1(9Z)/16:0) [cytosol] + ATP [cytosol] + H2O [cytosol] -> 1-Phosphatidyl-D-myo-inositol (1-(9Z)-octadecenoyl,2-hexadecanoyl, 18:1(9Z)/16:0) [extracellular space] + ADP [cytosol] + H+ [cytosol] + Phosphate [cytosol] | several | - | - | -
Y+LAT2 Utilized transport | L-Threonine [extracellular space] + L-Methionine [cytosol] + Sodium [extracellular space] -> L-Methionine [extracellular space] + Sodium [cytosol] + L-Threonine [cytosol] | several | - | - | -
Amino Acid-Polyamine-Organocation (APC) TCDB:2.A.3.8.1 | L-Methionine [extracellular space] + L-Valine [cytosol] -> L-Methionine [cytosol] + L-Valine [extracellular space] | several | - | - | -
Y+LAT2 Utilized transport | L-Asparagine [cytosol] + Sodium [extracellular space] + L-Valine [extracellular space] -> L-Asparagine [extracellular space] + Sodium [cytosol] + L-Valine [cytosol] | several | - | - | -
Y+LAT2 Utilized transport | L-Asparagine [extracellular space] + Glycine [cytosol] + Sodium [extracellular space] -> L-Asparagine [cytosol] + Glycine [extracellular space] + Sodium [cytosol] | several | - | - | -
Glycinetransport viafacilitatediffusion | Glycine [extracellular space] -> Glycine [cytosol] | several | - | - | -
Y+LAT2 Utilized transport | L-Isoleucine [extracellular space] + Sodium [extracellular space] + L-Valine [cytosol] -> L-Isoleucine [cytosol] + Sodium [cytosol] + L-Valine [extracellular space] | several | - | - | -
Amino Acid-Polyamine-Organocation (APC) TCDB:2.A.3.8.1 | L-Alanine [extracellular space] + L-Valine [cytosol] -> L-Alanine [cytosol] + L-Valine [extracellular space] | several | - | - | -
Y+LAT2 Utilized transport | L-Methionine [extracellular space] + Sodium [extracellular space] + L-Threonine [cytosol] -> L-Methionine [cytosol] + Sodium [cytosol] + L-Threonine [extracellular space] | several | - | - | -
Transport of L-Threonine into the cell and efflux of L-Phenylalanine out of the cell by LAT2 on the basolateral surfaces of kidney and intestine and Amino Acid-Polyamine-Organocation (APC) TCDB:2.A.3.8.1 | L-Phenylalanine [cytosol] + L-Threonine [extracellular space] -> L-Phenylalanine [extracellular space] + L-Threonine [cytosol] | several | - | - | -
L-serine/L-threonine Na-dependent exchange (Ser-L in) | Sodium [extracellular space] + L-Serine [extracellular space] + L-Threonine [cytosol] -> Sodium [cytosol] + L-Serine [cytosol] + L-Threonine [extracellular space] | several | - | - | -
L-alanine/L-serine Na-dependent exchange (Ala-L in) | L-Alanine [extracellular space] + Sodium [extracellular space] + L-Serine [cytosol] -> L-Alanine [cytosol] + Sodium [cytosol] + L-Serine [extracellular space] | several | - | - | -
Transport of L-Serine into the intestinal cells by ATB0 transporter | Chloride [extracellular space] + 2 Sodium [extracellular space] + L-Serine [extracellular space] -> Chloride [cytosol] + 2 Sodium [cytosol] + L-Serine [cytosol] | several | - | - | -
Resistance-Nodulation-Cell Division (RND) TCDB:2.A.60.1.5 | S-glutathionyl-2-4-dinitrobenzene [cytosol] + Prostaglandin F2alpha [extracellular space] + Bicarbonate [cytosol] -> S-glutathionyl-2-4-dinitrobenzene [extracellular space] + Prostaglandin F2alpha [cytosol] + Bicarbonate [extracellular space] | several | - | - | -
Resistance-Nodulation-Cell Division (RND) TCDB:2.A.60.1.14 | Glutathionyl-leuc4 [extracellular space] + Dopamine [cytosol] + Bicarbonate [extracellular space] -> Glutathionyl-leuc4 [cytosol] + Dopamine [extracellular space] + Bicarbonate [cytosol] | several | - | - | -
Resistance-Nodulation-Cell Division (RND) TCDB:2.A.60.1.14 | 2-[(4R)-4-[(1S,2S,5R,7R,10R,11S,14R,15R)-2,15-dimethyl-5-(sulfonatooxy)tetracyclo[8.7.0.0^{2,7}.0^{11,15}]heptadecan-14-yl]pentanamido]ethane-1-sulfonate [extracellular space] + Reduced glutathione [cytosol] + Bicarbonate [cytosol] -> 2-[(4R)-4-[(1S,2S,5R,7R,10R,11S,14R,15R)-2,15-dimethyl-5-(sulfonatooxy)tetracyclo[8.7.0.0^{2,7}.0^{11,15}]heptadecan-14-yl]pentanamido]ethane-1-sulfonate [cytosol] + Reduced glutathione [extracellular space] + Bicarbonate [extracellular space] | several | - | - | -
Resistance-Nodulation-Cell Division (RND) TCDB:2.A.60.1.14 | Prostaglandin E2 [extracellular space] + S-glutathionyl-2-4-dinitrobenzene [cytosol] + Bicarbonate [cytosol] -> Prostaglandin E2 [cytosol] + S-glutathionyl-2-4-dinitrobenzene [extracellular space] + Bicarbonate [extracellular space] | several | - | - | -
Resistance-Nodulation-Cell Division (RND) TCDB:2.A.60.1.5 | Prostaglandin-g2 [extracellular space] + S-glutathionyl-2-4-dinitrobenzene [cytosol] + Bicarbonate [cytosol] -> Prostaglandin-g2 [cytosol] + S-glutathionyl-2-4-dinitrobenzene [extracellular space] + Bicarbonate [extracellular space] | several | - | - | -